AGORA 1.03 Brachyspira pilosicoli B2904: Galactose metabolism
Organism: Brachyspira pilosicoli B2904
5 reactions and 9 genes.

1. UTP-glucose-1-phosphate uridylyltransferase (irreversible) (GALUi), EC 2.7.7.64, 2.7.7.9
   D-Glucose 1-phosphate + proton + UTP -> Diphosphate + UDPglucose  (cytosol)

2. UDPglucose 4-Epimerase (UDPG4E), EC 5.1.3.2
   UDPglucose <-> UDP-D-galactose(2-)  (cytosol)
   Genes: g.24488.CDS.97 or g.24488.CDS.205

3. Galactose-1-Phosphate Uridylyltransferase (GALT), EC 2.7.7.10, 2.7.7.64
   (2R,3R,4S,5R,6R)-3,4,5-trihydroxy-6-(hydroxymethyl)oxan-2-yl phosphate + proton + UTP <-> Diphosphate + UDP-D-galactose(2-)  (cytosol)
   Genes: g.24488.CDS.2501 or g.24488.CDS.2435 or g.24488.CDS.1057

4. b-galactosidase (LACZ), EC 3.2.1.108, 3.2.1.23
   Water + Lactose -> D-Galactose + D-glucose  (cytosol)
   Genes: (g.24488.CDS.1159 or g.24488.CDS.1242) or (g.24488.CDS.1242 or g.24488.CDS.1159)

5. Galactokinase (GALK)
   ATP + D-Galactose -> ADP + (2R,3R,4S,5R,6R)-3,4,5-trihydroxy-6-(hydroxymethyl)oxan-2-yl phosphate + proton  (cytosol)
   Genes: g.24488.CDS.714 or g.24488.CDS.1165